One subsystem of iEC55989_1330 (pascalaldo/bigg_models_data), a genome-scale metabolic model of an organism or community that the file does not name: 14 reactions and 23 genes.
The model file names no subsystems; reactions are grouped by the subsystem or pathway that their identifiers have in BiGG, VMH, KEGG or MetaCyc, so a group may be only a fragment of its pathway.

1. alanyl aminopeptidase (cys-gly), EC 3.4.11.1, 3.4.11.2, 3.4.11.23
   Cys-Gly + H2O => L-Cysteine + Glycine  (cytosol)
   Genes: EC55989_0261 or EC55989_0981 or EC55989_4818 or EC55989_2808

2. Cysteine Desulfhydrase, EC 4.4.1.1, 4.4.1.28, 4.4.1.8
   L-Cysteine + H2O => Hydrogen sulfide + Ammonium + Pyruvate  (cytosol)
   Genes: EC55989_4178 or EC55989_3425

3. cysteine synthase, EC 2.5.1.47, 2.5.1.65
   O-Acetyl-L-serine + Hydrogen sulfide => Acetate + L-Cysteine + H+  (cytosol)
   Genes: EC55989_2704 or EC55989_2710

4. D-cysteine desulfhydrase, EC 4.4.1.15
   D-Cysteine + H2O => Hydrogen sulfide + Ammonium + Pyruvate  (cytosol)
   Genes: EC55989_2140

5. L-cysteine sulfinic acid desulfurase, EC 4.1.1.12, 4.4.1.1
   3-Sulfino-L-alanine + 2 H+ => L-Alanine + sulfur dioxide  (cytosol)
   Genes: EC55989_3089

6. 3-mercaptopyruvate sulfurtransferase, EC 2.8.1.2
   Hydrogen cyanide + Mercaptopyruvate => H+ + Pyruvate + Thiocyanate  (cytosol)
   Genes: EC55989_2806

7. Sulfate adenyltransferase, EC 2.7.7.4
   ATP + GTP + H2O + Sulfate => Adenosine 5'-phosphosulfate + GDP + Phosphate + Diphosphate  (cytosol)
   Genes: EC55989_3024 and EC55989_3025

8. adenylyl-sulfate kinase, EC 2.7.1.25
   Adenosine 5'-phosphosulfate + ATP => ADP + H+ + 3'-Phosphoadenylyl sulfate  (cytosol)
   Genes: EC55989_3023

9. phosphoadenylyl-sulfate reductase (thioredoxin), EC 1.8.4.8
   3'-Phosphoadenylyl sulfate + Reduced thioredoxin => 2 H+ + Adenosine 3',5'-bisphosphate + Sulfite + Oxidized thioredoxin  (cytosol)
   Genes: (EC55989_3036 and EC55989_2872) or (EC55989_3036 and EC55989_4252)

10. 3',5'-bisphosphate nucleotidase, EC 3.1.3.7, 3.1.3.97
   H2O + Adenosine 3',5'-bisphosphate => AMP + Phosphate  (cytosol)
   Genes: EC55989_4774

11. phosphoadenylyl-sulfate reductase (glutaredoxin), EC 1.8.4.8
   glutaredoxin (reduced) + 3'-Phosphoadenylyl sulfate => glutaredoxin (oxidized) + 2 H+ + Adenosine 3',5'-bisphosphate + Sulfite  (cytosol)
   Genes: (EC55989_3036 and EC55989_0894) or (EC55989_3036 and EC55989_1177) or (EC55989_3036 and EC55989_1822) or (EC55989_3036 and EC55989_4077)

12. serine O-acetyltransferase, EC 2.3.1.30
   Acetyl-CoA + L-Serine <=> O-Acetyl-L-serine + CoA  (cytosol)
   Genes: EC55989_4074

13. O-acetyl-L-serine sulfhydrylase, EC 2.5.1.47
   O-Acetyl-L-serine + Thiosulfate => Acetate + S-Sulfo-L-cysteine  (cytosol)
   Genes: EC55989_2710

14. S-sulfo-L-cysteine sulfite lyase
   2 Reduced glutathione + S-Sulfo-L-cysteine => L-Cysteine + Oxidized glutathione + H+ + Sulfite  (cytosol)

Subsystem: Cysteine Metabolism